Streptomycin biosynthesis in Gluconobacter oxydans (strain 621H)
Subsystem of Path2Models BMID000000140867, a genome-scale metabolic model of Gluconobacter oxydans (strain 621H). It holds 8 reactions and 17 genes.
The model assigns no subsystems; reactions are grouped by the KEGG pathway of their KEGG reaction, so a group may be only a fragment of its pathway. Arrows are two-way because the pipeline did not curate directions.

1. ATP:D-glucose 6-phosphotransferase, EC 2.7.1.1, 2.7.1.2
   H(+) + beta-D-glucose 6-phosphate(2-) + ADP ⇌ ATP + D-glucopyranose  (intracellular)
   Genes: GOX1182 or GOX2419

2. dTDP-6-deoxy-L-talose:NADP+ 4-oxidoreductase, EC 1.1.1.133, 1.1.1.134
   H(+) + dTDP-4-dehydro-6-deoxy-L-mannose(2-) + NADPH ⇌ NADP(+) + dTDP-6-deoxy-beta-L-mannose  (intracellular)
   Genes: GOX1050 or MetaCyc_GHB3_1048_MONOMER

3. dTDP-4-dehydro-6-deoxy-D-glucose 3,5-epimerase, EC 5.1.3.13
   dTDP-4-dehydro-6-deoxy-L-mannose(2-) ⇌ dTDP-4-dehydro-6-deoxy-alpha-D-glucose  (intracellular)
   Genes: GOX1051 or MetaCyc_GHB3_1049_MONOMER

4. dTDPglucose 4,6-hydro-lyase, EC 4.2.1.46
   H2O + dTDP-4-dehydro-6-deoxy-alpha-D-glucose ⇌ dTDP-alpha-D-glucose  (intracellular)
   Genes: GOX1053 or MetaCyc_GHB3_1051_MONOMER

5. dTTP:alpha-D-glucose-1-phosphate thymidylyltransferase, EC 2.7.7.24, 2.7.7.33
   H(+) + diphosphate(3-) + dTDP-alpha-D-glucose ⇌ H(+) + dTTP(3-) + alpha-D-glucose 1-phosphate(2-)  (intracellular)
   Genes: GOX1052 or MetaCyc_GHB3_1050_MONOMER

6. myo-Inositol:NAD+ 2-oxidoreductase, EC 1.1.1.18
   H(+) + NADH(2-) + 2,4,6/3,5-pentahydroxycyclohexanone ⇌ myo-inositol + NAD(+)  (intracellular)
   Genes: GOX1187

7. 1D-myo-Inositol 3-phosphate phosphohydrolase, EC 3.1.3.25
   H2O + 1D-myo-inositol 3-phosphate(2-) ⇌ myo-inositol + phosphate  (intracellular)
   Genes: GOX0064 or GOX0237 or GOX2045 or MetaCyc_GHB3_64_MONOMER or MetaCyc_GHB3_237_MONOMER or MetaCyc_GHB3_2043_MONOMER

8. 1D-myo-inositol-3-phosphate lyase (isomerizing), EC 5.5.1.4
   beta-D-glucose 6-phosphate(2-) ⇌ 1D-myo-inositol 3-phosphate(2-)  (intracellular)